One subsystem of Path2Models BMID000000140298, a genome-scale metabolic model of Bartonella tribocorum (strain CIP 105476 / IBS 506): 2 reactions and 2 genes.
The model assigns no subsystems; reactions are grouped by the KEGG pathway of their KEGG reaction, so a group may be only a fragment of its pathway. Arrows are two-way because the pipeline did not curate directions.

1. Phosphonoacetate phosphonohydrolase, EC 3.11.1.2
   H2O + hydrogen phosphonatoacetate(2-) ⇌ H(+) + acetate + phosphate  (intracellular)
   Genes: Btr_1720
   KEGG R00318

2. alpha-D-Ribose-1,2-cyclic-phosphate-5-phosphate + H2O <=> D-Ribose 1,5-bisphosphate, EC 3.1.4.55
   kegg_C20440 + H2O ⇌ alpha-D-ribose 1,5-bisphosphate  (intracellular)
   Genes: Btr_1169
   KEGG R10205

Genes: Btr_1720, Btr_1169

Subsystem: Phosphonate and phosphinate metabolism